Nucleotide Metabolism in an organism or community that the file does not name
Subsystem of SRR9220513.asm1 (Gibbons-Lab/2021_microbiome_course_data), a genome-scale metabolic model of an organism or community that the file does not name. It holds 50 reactions and 21 genes.
The model file names no subsystems; reactions are grouped by the subsystem or pathway that their identifiers have in BiGG, VMH, KEGG or MetaCyc, so a group may be only a fragment of its pathway.

1. Adenylate kinase (Inorganic triphosphate) (ADK2), EC 2.7.4.3
   AMP + Inorganic triphosphate ⇌ ADP + Diphosphate  (cytosol)
   Genes: k141_190_23

2. Adenylate kinase (Inorganic triphosphate) (ADK2_1)
   AMP + Inorganic triphosphate ⇌ ADP + Diphosphate  (cytosol)
   Genes: k141_190_23

3. ADPribose diphosphatase (ADPRDP_1)
   ADPribose + H2O → AMP + Alpha-D-Ribose 5-phosphate + 2 H+  (cytosol)
   Genes: k141_172_4

4. NCAIR synthetase and NCAIR mutase (AIRC4)
   5-amino-1-(5-phospho-D-ribosyl)imidazole + ATP + Bicarbonate → 5-amino-1-(5-phospho-D-ribosyl)imidazole-4-carboxylate + ADP + H+ + Phosphate  (cytosol)
   Genes: k141_198_73 and k141_198_74

5. ATP pyridoxal 5'-phosphotransferase (ATPX5P)
   ATP + Pyridoxamine → ADP + Pyridoxamine 5'-phosphate + H+  (cytosol)
   Genes: k141_31_137

6. Carbamate kinase (CBMKr2)
   ATP + CO2 + Ammonium → ADP + Carbamoyl phosphate + 2 H+  (cytosol)
   Genes: k141_105_35

7. Aspartate carbamoyltransferase (ASPCT_2)
   L-Aspartate + Carbamoyl phosphate → N-Carbamoyl-L-aspartate + H+ + Phosphate  (cytosol)
   Genes: k141_118_11

8. DTTP cytidine 5'-phosphotransferase (CDDTPP)
   Cytidine + DTTP ⇌ CMP + DTDP + H+  (cytosol)
   Genes: k141_72_48

9. NAD kinase dTTP (NADKd)
   DTTP + NAD+ ⇌ DTDP + NADP+ + H+  (cytosol)
   Genes: k141_164_39

10. CMP deaminase (CMPDAi), EC 3.5.4.12
   CMP + H2O + H+ → Ammonium + UMP  (cytosol)
   Genes: k141_198_34

11. CTP synthase  NH3 (CTPS1), EC 6.3.4.2
   ATP + Ammonium + UTP → ADP + CTP + 2 H+ + Phosphate  (cytosol)
   Genes: k141_82_9

12. Cytidine kinase (ATP) (CYTDK1_1)
   ATP + Cytidine → ADP + CMP + H+  (cytosol)
   Genes: k141_72_48

13. Cytidine kinase (GTP) (CYTDK2_1)
   Cytidine + GTP → CMP + GDP + H+  (cytosol)
   Genes: k141_72_48

14. Cytidylate kinase (dCMP,dGTP) (CYTK11_1)
   Cytidine + DGTP ⇌ CMP + DGDP + H+  (cytosol)
   Genes: k141_72_48

15. DATP cytidine 5'-phosphotransferase (DACTPP)
   Cytidine + DATP → CMP + DADP + H+  (cytosol)
   Genes: k141_72_48

16. Deoxyadenosine kinase (DADNK_1)
   ATP + Deoxyadenosine → ADP + DAMP + H+  (cytosol)
   Genes: k141_112_25

17. DATP uridine 5'-phosphotransferase (DAUPP)
   DATP + Uridine → DADP + UMP + H+  (cytosol)
   Genes: k141_72_48

18. DCTP cytidine 5'-phosphotransferase (DCPP)
   Cytidine + DCTP → CMP + DCDP + H+  (cytosol)
   Genes: k141_72_48

19. ATP deoxyguanosine 5'-phosphotransferase (DGNSK_1)
   ATP + Deoxyguanosine → ADP + DGMP + H+  (cytosol)
   Genes: k141_112_25

20. DGTP uridine 5'-phosphotransferase (DGUPP)
   DGTP + Uridine → DGDP + UMP + H+  (cytosol)
   Genes: k141_72_48

21. Dihydoorotic acid dehydrogenase NAD (DHORD6)
   (S)-Dihydroorotate + NAD+ → H+ + NADH + Orotate  (cytosol)
   Genes: k141_118_6 and k141_118_7

22. Deoxyribokinase (DRBK_1)
   ATP + Deoxyribose → 2-Deoxy-D-ribose 5-phosphate + ADP + H+  (cytosol)
   Genes: k141_146_17

23. DTTP uridine 5'-phosphotransferase (DTUPP)
   DTTP + Uridine → DTDP + UMP + H+  (cytosol)
   Genes: k141_72_48

24. DUTP cytidine 5'-phosphotransferase (DUCYTP)
   Cytidine + DUTP → CMP + DUDP + H+  (cytosol)
   Genes: k141_72_48

25. Deoxyuridine phosphorylase (DURIPP_1)
   Deoxyuridine + Phosphate ⇌ 2-Deoxy-D-ribose 1-phosphate + Uracil  (cytosol)
   Genes: k141_46_14 or k141_46_23

26. Purine-nucleoside phosphorylase (Deoxyadenosine) (PUNP2_1)
   Deoxyadenosine + Phosphate ⇌ 2-Deoxy-D-ribose 1-phosphate + Adenine  (cytosol)
   Genes: k141_46_14

27. Purine-nucleoside phosphorylase (Deoxyguanosine) (PUNP4_1)
   Deoxyguanosine + Phosphate ⇌ 2-Deoxy-D-ribose 1-phosphate + Guanine  (cytosol)
   Genes: k141_46_14

28. Purine-nucleoside phosphorylase (Deoxyinosine) (PUNP6_1)
   Deoxyinosine + Phosphate ⇌ 2-Deoxy-D-ribose 1-phosphate + Hypoxanthine  (cytosol)
   Genes: k141_46_14

29. Purine-nucleoside phosphorylase (Inosine) (PUNP5_1)
   Inosine + Phosphate ⇌ Hypoxanthine + Alpha-D-Ribose 1-phosphate  (cytosol)
   Genes: k141_46_14

30. Purine-nucleoside phosphorylase (Adenosine) (PUNP1_1)
   Adenosine + Phosphate ⇌ Adenine + Alpha-D-Ribose 1-phosphate  (cytosol)
   Genes: k141_46_14

31. Purine-nucleoside phosphorylase (Xanthosine) (PUNP7_1)
   Phosphate + Xanthosine ⇌ Alpha-D-Ribose 1-phosphate + Xanthine  (cytosol)
   Genes: k141_46_14

32. Pyrimidine-nucleoside phosphorylase (cytosine) (PYNP1_1)
   Cytidine + Phosphate ⇌ Cytosine + Alpha-D-Ribose 1-phosphate  (cytosol)
   Genes: k141_46_23

33. DUTP uridine 5'-phosphotransferase (DUUPP)
   DUTP + Uridine → DUDP + UMP + H+  (cytosol)
   Genes: k141_72_48

34. Glutamyl-tRNA synthetase (GLUTRS_3)
   ATP + L-Glutamate + TRNA (Glu) → AMP + L-Glutamyl-tRNA(Glu) + Diphosphate  (cytosol)
   Genes: k141_97_6

35. 5-Methylcytosine aminohydrolase (MCSNAH), EC 3.5.4.1
   5-Methylcytosine + H2O + H+ → Ammonium + Thymine  (cytosol)
   Genes: k141_171_44

36. Nucleoside triphosphate pyrophosphorylase (ditp) (NTPP10_1)
   DITP(4-) + H2O → DIMP C10H12N4O7P + Diphosphate + H+  (cytosol)
   Genes: k141_88_12

37. Nucleoside triphosphate pyrophosphorylase (xtp) (NTPP11_1)
   H2O + XTP → Diphosphate + Xanthosine 5'-phosphate + H+  (cytosol)
   Genes: k141_88_12

38. Nucleoside triphosphate pyrophosphorylase (dgtp) (NTPP1_1)
   DGTP + H2O → DGMP + Diphosphate + H+  (cytosol)
   Genes: k141_88_12

39. Nucleoside triphosphate pyrophosphorylase (gtp) (NTPP2_1)
   GTP + H2O → GMP + Diphosphate + H+  (cytosol)
   Genes: k141_88_12

40. Nucleoside triphosphate pyrophosphorylase (utp) (NTPP8_1)
   H2O + UTP → Diphosphate + UMP + H+  (cytosol)
   Genes: k141_88_12

41. Nucleoside triphosphate pyrophosphorylase (itp) (NTPP9_1)
   H2O + ITP → IMP + Diphosphate + H+  (cytosol)
   Genes: k141_88_12

42. Purine-nucleoside phosphorylase (Guanosine) (PUNP3_1)
   Guanosine + Phosphate → Guanine + Alpha-D-Ribose 1-phosphate  (cytosol)
   Genes: k141_46_14

43. Pyrimidine-nucleoside phosphorylase (uracil) (PYNP2r_1)
   Phosphate + Uridine → Alpha-D-Ribose 1-phosphate + Uracil  (cytosol)
   Genes: k141_46_23

44. UTP cytidine 5'-phosphotransferase (UCPP)
   Cytidine + UTP → CMP + UDP + H+  (cytosol)
   Genes: k141_72_48

45. DCTP uridine 5'-phosphotransferase (UDCTPP)
   DCTP + Uridine → DCDP + UMP + H+  (cytosol)
   Genes: k141_72_48

46. UTP uridine 5'-phosphotransferase (UDUPP)
   Uridine + UTP → UDP + UMP + H+  (cytosol)
   Genes: k141_72_48

47. Uridine kinase (ATP:Uridine) (URIK1_1)
   ATP + Uridine → ADP + UMP + H+  (cytosol)
   Genes: k141_72_48

48. Uridine kinase (GTP:Uridine) (URIK2_1)
   GTP + Uridine → GDP + UMP + H+  (cytosol)
   Genes: k141_72_48

49. Uridine kinase (ITP:Uridine) (URIK3_1)
   ITP + Uridine → IDP + UMP + H+  (cytosol)
   Genes: k141_72_48

50. ITP cytidine 5'-phosphotransferase (UUPP)
   Cytidine + ITP → CMP + IDP + H+  (cytosol)
   Genes: k141_31_78

Genes: k141_190_23, k141_172_4, k141_198_73, k141_198_74, k141_118_11, k141_31_137, k141_105_35, k141_72_48, k141_198_34, k141_82_9, k141_112_25, k141_118_6, k141_118_7, k141_146_17, k141_46_14, k141_46_23, k141_97_6, k141_171_44, k141_164_39, k141_88_12, k141_31_78